AGORA2 Shigella flexneri 2930 71: Phenylalanine metabolism
Organism: Shigella flexneri 2930 71
15 reactions and 21 genes.

1. Cinnamate dioxygenase (CINNDO), EC 1.14.12.19, 1.14.12.-
   trans-Cinnamate + H+ + NADH + O2 → cis-3-(3-carboxyethenyl)-3,5-cyclohexadiene-1,2-diol + NAD+  (cytosol)
   Genes: SF293071_RS07890 or SF293071_RS07885

2. 2,3-dihydroxycinnamate dehydrogenase (DHCIND), EC 1.3.1.87
   cis-3-(3-carboxyethenyl)-3,5-cyclohexadiene-1,2-diol + NAD+ → 2,3-dihydroxicinnamic acid + H+ + NADH  (cytosol)
   Genes: SF293071_RS07880

3. 3-deoxy-D-arabino-heptulosonate 7-phosphate synthetase (DDPA), EC 4.1.2.15
   D-Erythrose 4-phosphate + H2O + Phosphoenolpyruvate → 2-Dehydro-3-deoxy-D-arabino-heptonate 7-phosphate + phosphate  (cytosol)
   Genes: unknown genes and (SF293071_RS17255 or SF293071_RS07730 or SF293071_RS12780)

4. 3-dehydroquinate synthase (DHQS), EC 4.2.3.4
   2-Dehydro-3-deoxy-D-arabino-heptonate 7-phosphate → 3-Dehydroquinate + phosphate  (cytosol)
   Genes: SF293071_RS01355

5. 3-dehydroquinate dehydratase, irreversible (DHQTi), EC 4.2.1.10
   3-Dehydroquinate → 3-Dehydroshikimate + H2O  (cytosol)
   Genes: SF293071_RS11905

6. shikimate dehydrogenase (SHK3Dr), EC 1.1.1.25
   3-Dehydroshikimate + H+ + NADPH ⇌ NADP+ + Shikimate  (cytosol)
   Genes: SF293071_RS10380 or SF293071_RS11910

7. shikimate kinase (SHKK), EC 2.7.1.71
   ATP + Shikimate → ADP + H+ + Shikimate 5-phosphate  (cytosol)
   Genes: 766159.3.420_3.peg or 766159.3.4677_1.peg

8. 3-phosphoshikimate 1-carboxyvinyltransferase (PSCVT), EC 2.5.1.19
   Phosphoenolpyruvate + Shikimate 5-phosphate ⇌ 5-O-(1-Carboxyvinyl)-3-phosphoshikimate + phosphate  (cytosol)
   Genes: 766159.3.1071.peg

9. chorismate synthase (CHORS), EC 4.2.3.5
   5-O-(1-Carboxyvinyl)-3-phosphoshikimate → chorismate + phosphate  (cytosol)
   Genes: 766159.3.2830.peg

10. chorismate mutase (CHORM), EC 5.4.99.5
   chorismate → Prephenate  (cytosol)
   Genes: 766159.3.3098_10_13.peg or 766159.3.3099_10_23.peg

11. L-arogenate:2-oxoglutarate aminotransferase (LARGNAT), EC 2.6.1.57
   L-Arogenate + Oxaloacetate ⇌ L-aspartate + Prephenate  (cytosol)
   Genes: 766159.3.1095_21.peg or 766159.3.2475_20.peg or 766159.3.3887_16.peg

12. prephenate dehydratase (PPNDH), EC 4.2.1.51
   H+ + Prephenate → CO2 + H2O + keto-phenylpyruvate  (cytosol)
   Genes: 766159.3.3098_10_13.peg

13. Phenylalanine Transaminase (PHETA1), EC 2.6.1.1, 2.6.1.42, 2.6.1.5, 2.6.1.57, 2.6.1.58, 2.6.1.9
   2-Oxoglutarate + L-phenylalanine ⇌ L-glutamate + keto-phenylpyruvate  (cytosol)
   Genes: 766159.3.1095_21.peg or 766159.3.2475_20.peg or 766159.3.3887_16.peg

14. Phenylpropanoate Dioxygenase (PPPNDO), EC 1.14.12.19
   H+ + NADH + O2 + Phenylpropanoate → cis-3-(3-carboxyethyl)-3,5-cyclohexadiene-1,2-diol + NAD+  (cytosol)
   Genes: SF293071_RS07890 or SF293071_RS07885 or (SF293071_RS0123065 and SF293071_RS07875)

15. 2,3-dihydroxyphenylpropionate dehydrogenase (DHPPD), EC 1.3.1.87
   cis-3-(3-carboxyethyl)-3,5-cyclohexadiene-1,2-diol + NAD+ → 3-(2,3-Dihydroxyphenyl)propanoate + H+ + NADH  (cytosol)
   Genes: SF293071_RS07880